One subsystem of AGORA2 Acinetobacter baumannii 6013113, a genome-scale metabolic model of Acinetobacter baumannii 6013113, version 2.01: 138 reactions and 107 genes.

reaction | equation | compartment | EC | gene rule | PMID
Demand for ATP, Cytosolic | ATP + H2O → ADP + H+ + phosphate | cytosol | - | - | -
DNA replication | → DNA replication | cytosol | - | Acinetobacter_baumannii_6013113__.RAST.CDS.606 and Acinetobacter_baumannii_6013113__.RAST.CDS.43 and unknown genes and Acinetobacter_baumannii_6013113__.RAST.CDS.2116 and Acinetobacter_baumannii_6013113__.RAST.CDS.51 and Acinetobacter_baumannii_6013113__.RAST.CDS.1178 and Acinetobacter_baumannii_6013113__.RAST.CDS.1232 and Acinetobacter_baumannii_6013113__.RAST.CDS.1219 and (Acinetobacter_baumannii_6013113__.RAST.CDS.2043 or Acinetobacter_baumannii_6013113__.RAST.CDS.3152) and (Acinetobacter_baumannii_6013113__.RAST.CDS.3450 or Acinetobacter_baumannii_6013113__.RAST.CDS.3591) and unknown gene and (Acinetobacter_baumannii_6013113__.RAST.CDS.1693 or Acinetobacter_baumannii_6013113__.RAST.CDS.2570) and Acinetobacter_baumannii_6013113__.RAST.CDS.1218 and Acinetobacter_baumannii_6013113__.RAST.CDS.1230 and Acinetobacter_baumannii_6013113__.RAST.CDS.455 and Acinetobacter_baumannii_6013113__.RAST.CDS.40 and unknown gene and Acinetobacter_baumannii_6013113__.RAST.CDS.212 and Acinetobacter_baumannii_6013113__.RAST.CDS.83 and unknown gene and Acinetobacter_baumannii_6013113__.RAST.CDS.392 and Acinetobacter_baumannii_6013113__.RAST.CDS.41 | -
Protein biosynthesis | → Protein biosynthesis | cytosol | - | Acinetobacter_baumannii_6013113__.RAST.CDS.1969 and Acinetobacter_baumannii_6013113__.RAST.CDS.1836 and Acinetobacter_baumannii_6013113__.RAST.CDS.1057 and Acinetobacter_baumannii_6013113__.RAST.CDS.457 and Acinetobacter_baumannii_6013113__.RAST.CDS.1723 and Acinetobacter_baumannii_6013113__.RAST.CDS.1816 and Acinetobacter_baumannii_6013113__.RAST.CDS.2867 and Acinetobacter_baumannii_6013113__.RAST.CDS.1826 and Acinetobacter_baumannii_6013113__.RAST.CDS.1400 and Acinetobacter_baumannii_6013113__.RAST.CDS.1839 and Acinetobacter_baumannii_6013113__.RAST.CDS.1821 and Acinetobacter_baumannii_6013113__.RAST.CDS.1927 and Acinetobacter_baumannii_6013113__.RAST.CDS.1831 and Acinetobacter_baumannii_6013113__.RAST.CDS.565 and Acinetobacter_baumannii_6013113__.RAST.CDS.1401 and Acinetobacter_baumannii_6013113__.RAST.CDS.1835 and Acinetobacter_baumannii_6013113__.RAST.CDS.2654 and Acinetobacter_baumannii_6013113__.RAST.CDS.1666 and Acinetobacter_baumannii_6013113__.RAST.CDS.870 and Acinetobacter_baumannii_6013113__.RAST.CDS.871 and Acinetobacter_baumannii_6013113__.RAST.CDS.1070 and Acinetobacter_baumannii_6013113__.RAST.CDS.1834 and unknown gene and Acinetobacter_baumannii_6013113__.RAST.CDS.1293 and Acinetobacter_baumannii_6013113__.RAST.CDS.1817 and Acinetobacter_baumannii_6013113__.RAST.CDS.869 and Acinetobacter_baumannii_6013113__.RAST.CDS.1058 and Acinetobacter_baumannii_6013113__.RAST.CDS.1828 and Acinetobacter_baumannii_6013113__.RAST.CDS.551 and (Acinetobacter_baumannii_6013113__.RAST.CDS.1505 or Acinetobacter_baumannii_6013113__.RAST.CDS.2552) and Acinetobacter_baumannii_6013113__.RAST.CDS.1879 and Acinetobacter_baumannii_6013113__.RAST.CDS.3050 and Acinetobacter_baumannii_6013113__.RAST.CDS.1251 and Acinetobacter_baumannii_6013113__.RAST.CDS.3634 and Acinetobacter_baumannii_6013113__.RAST.CDS.3880 and Acinetobacter_baumannii_6013113__.RAST.CDS.2288 and Acinetobacter_baumannii_6013113__.RAST.CDS.1294 and Acinetobacter_baumannii_6013113__.RAST.CDS.1818 and Acinetobacter_baumannii_6013113__.RAST.CDS.1823 and Acinetobacter_baumannii_6013113__.RAST.CDS.2756 and Acinetobacter_baumannii_6013113__.RAST.CDS.1837 and Acinetobacter_baumannii_6013113__.RAST.CDS.1214 and Acinetobacter_baumannii_6013113__.RAST.CDS.252 and Acinetobacter_baumannii_6013113__.RAST.CDS.1052 and Acinetobacter_baumannii_6013113__.RAST.CDS.1819 and Acinetobacter_baumannii_6013113__.RAST.CDS.552 and Acinetobacter_baumannii_6013113__.RAST.CDS.39 and Acinetobacter_baumannii_6013113__.RAST.CDS.440 and Acinetobacter_baumannii_6013113__.RAST.CDS.2866 and Acinetobacter_baumannii_6013113__.RAST.CDS.1667 and Acinetobacter_baumannii_6013113__.RAST.CDS.1822 and Acinetobacter_baumannii_6013113__.RAST.CDS.1840 and Acinetobacter_baumannii_6013113__.RAST.CDS.731 and Acinetobacter_baumannii_6013113__.RAST.CDS.1833 and Acinetobacter_baumannii_6013113__.RAST.CDS.1824 and Acinetobacter_baumannii_6013113__.RAST.CDS.1838 and Acinetobacter_baumannii_6013113__.RAST.CDS.1062 and Acinetobacter_baumannii_6013113__.RAST.CDS.1880 and Acinetobacter_baumannii_6013113__.RAST.CDS.1186 and Acinetobacter_baumannii_6013113__.RAST.CDS.1167 and unknown gene and Acinetobacter_baumannii_6013113__.RAST.CDS.1825 and Acinetobacter_baumannii_6013113__.RAST.CDS.1830 and Acinetobacter_baumannii_6013113__.RAST.CDS.548 and Acinetobacter_baumannii_6013113__.RAST.CDS.1292 and Acinetobacter_baumannii_6013113__.RAST.CDS.3622 and Acinetobacter_baumannii_6013113__.RAST.CDS.1832 and Acinetobacter_baumannii_6013113__.RAST.CDS.1827 and Acinetobacter_baumannii_6013113__.RAST.CDS.615 and Acinetobacter_baumannii_6013113__.RAST.CDS.616 and Acinetobacter_baumannii_6013113__.RAST.CDS.1814 and Acinetobacter_baumannii_6013113__.RAST.CDS.1829 and Acinetobacter_baumannii_6013113__.RAST.CDS.1841 and Acinetobacter_baumannii_6013113__.RAST.CDS.1924 and Acinetobacter_baumannii_6013113__.RAST.CDS.3803 and Acinetobacter_baumannii_6013113__.RAST.CDS.1061 and Acinetobacter_baumannii_6013113__.RAST.CDS.2868 | -
RNA transcription | → RNA transcription | cytosol | - | unknown genes and Acinetobacter_baumannii_6013113__.RAST.CDS.2438 and Acinetobacter_baumannii_6013113__.RAST.CDS.1296 and Acinetobacter_baumannii_6013113__.RAST.CDS.1602 and Acinetobacter_baumannii_6013113__.RAST.CDS.1925 and unknown gene and Acinetobacter_baumannii_6013113__.RAST.CDS.1295 and Acinetobacter_baumannii_6013113__.RAST.CDS.1341 and Acinetobacter_baumannii_6013113__.RAST.CDS.538 and Acinetobacter_baumannii_6013113__.RAST.CDS.3786 and Acinetobacter_baumannii_6013113__.RAST.CDS.38 and Acinetobacter_baumannii_6013113__.RAST.CDS.1815 | -
Boundary reactions, cytosol, leaves the system: 4-Hydroxy-benzyl alcohol; 5-deoxyribose; 5-Methylthio-D-ribose.
Boundary reactions, extracellular space, both ways: meso-2,6-Diaminoheptanedioate; 2-Hydroxyphenylacetate; 4-Aminobutanoate; 4-hydroxyphenylacetate; Malonate; L-cysteate(1-); Acetate; Acetoacetate; Acetaldehyde; N-acetyl-D-glucosamine; Adenine; 2-Oxoglutarate; D-alanine; L-alanine; L-alanyl-L-aspartate; L-alanyl-L-glutamine; L-alanyl-L-glutamate; L-alanylglycine; L-alanyl-L-histidine; L-alanyl-L-leucine; L-alanyl-L-threonine; Allantoin; Arbutin; L-arginine; L-aspartate; (R)-3-hydroxybutyrate; Butyrate; butanesulfonate; calcium(2+); Cadmium; L-cysteinylglycine; Choline; Chloride; Carbon dioxide; Co2+; cytosine; Cu2+; Cyanate; ethanesulfonate; Ethanol; Fe2+; Fe3+; Ferrichrome; D-Fructose; Fumarate; D-Galactarate; D-Galactonate; galactitol; D-Glucosamine; glycolaldehyde; D-glucose; D-glucarate(2-); L-glutamate; Glycine; Glycyl-L-asparagine; Glycyl-L-aspartate; glycine betaine; Gly-Cys; Glycyl-L-glutamine; Glycyl-L-glutamate; Glycylleucine; Glycyl-L-methionine; Glycylphenylalanine; Glycylproline; Glycyl-L-tyrosine; proton; Water; Hexadecanoate (n-C16:0); hexanesulfonate; Hg2+; L-histidine; Hypoxanthine; L-isoleucine; Isethionic acid; potassium; D-lactate; L-lactate; L-leucine; L-lysine; L-malate; Maltose; D-Mannose; D-Methionine; L-methionine; L-methionyl-L-alanine; L-methionine-R-sulfoxide; L-Methionine Sulfoxide; magnesium; Mn2+; D-Mannitol; 3-(n-Morpholino)Propanesulfonic Acid; Menaquinone 7; methanesulfonate; Sodium; Ammonium; Nitrite; Nitrate; O2; octadecanoate (n-C18:0); Ornithine; oxalate(2-); phenylacetate; Lead; L-phenylalanine; Protoheme; keto-phenylpyruvate; hydrogenphosphate; Diphosphate; L-proline; Riboflavin; Salicin; D-glucitol; D-serine; L-serine; sulfate; Spermidine; Succinate; Sucrose; sulfoacetate; Taurine; Thiamin; Trehalose; L-tryptophan; thiosulfate(2-); tetradecanoate (n-C14:0); L-tyrosine; uracil; L-valine; Xanthine; Zinc.
Boundary reactions, cytosol, both ways: Produced biomass.

Subsystem: Exchange/demand reaction